One subsystem of AGORA2 Myroides odoratimimus CIP 101113, a genome-scale metabolic model of Myroides odoratimimus CIP 101113, version 2.01: 30 reactions and 13 genes.
Reactions are grouped by the subsystem they have in other AGORA2 strains.

1. 3-deoxy-D-manno-octulosonic-acid 8-phosphate synthease, reversible, EC 2.5.1.55
   D-Arabinose 5-phosphate + H2O + Phosphoenolpyruvate <=> 3-Deoxy-D-manno-octulosonate 8-phosphate + phosphate  (cytoplasm)
   Genes: HMPREF9715_RS10545

2. 3-deoxy-manno-octulosonate-8-phosphatase, EC 3.1.3.45
   H2O + 3-Deoxy-D-manno-octulosonate 8-phosphate => 3-Deoxy-D-manno-2-octulosonate + phosphate  (cytoplasm)
   Genes: HMPREF9715_RS06510

3. 3-deoxy-manno-octulosonate cytidylyltransferase, EC 2.7.7.38
   CTP + 3-Deoxy-D-manno-2-octulosonate => CMP-3-deoxy-D-manno-octulosonate + Diphosphate  (cytoplasm)
   Genes: HMPREF9715_RS13195

4. 3-deoxy-D-manno-octulosonic acid transferase, EC 2.4.99.13
   CMP-3-deoxy-D-manno-octulosonate + KDO-lipid IV(A) <=> CMP + H+ + KDO(2)-lipid IV(A)  (cytoplasm)
   Genes: HMPREF9715_RS03605

5. Endotoxin Synthesis (lauroyl transferase), EC 2.3.1.-
   Dodecanoyl-ACP (n-C12:0ACP) + KDO(2)-lipid IV(A) => acyl carrier protein + KDO(2)-lipid IV(A) with laurate  (cytoplasm)
   Genes: HMPREF9715_RS13055 or HMPREF9715_RS09575

6. Endotoxin Synthesis (myristoyl transferase), EC 2.3.1.-
   KDO(2)-lipid IV(A) with laurate + Myristoyl-ACP (n-C14:0ACP) => acyl carrier protein + KDO(2)-lipid (A)  (cytoplasm)

7. heptosyltransferase I (LPS core synthesis), EC 2.4.1.-
   ADP-L-glycero-D-manno-heptose + KDO(2)-lipid (A) => ADP + H+ + heptosyl-kdo2-lipidA  (cytoplasm)

8. heptosyltransferase II (LPS core synthesis), EC 2.4.1.-
   ADP-L-glycero-D-manno-heptose + heptosyl-kdo2-lipidA => ADP + H+ + heptosyl-heptosyl-kdo2-lipidA  (cytoplasm)

9. LPS heptose kinase I (LPS core synthesis), EC 2.7.1.166
   ATP + heptosyl-heptosyl-kdo2-lipidA => ADP + H+ + phospho-heptosyl-heptosyl-kdo2-lipidA  (cytoplasm)

10. heptosyltransferase III (LPS core synthesis), EC 2.4.1.-
   ADP-L-glycero-D-manno-heptose + phospho-heptosyl-heptosyl-kdo2-lipidA => ADP + H+ + heptosyl-phospho-heptosyl-heptosyl-kdo2-lipidA  (cytoplasm)

11. LPS heptose kinase II (LPS core synthesis), EC 2.7.1.167
   ATP + heptosyl-phospho-heptosyl-heptosyl-kdo2-lipidA => ADP + H+ + phospho-heptosyl-phospho-heptosyl-heptosyl-kdo2-lipidA  (cytoplasm)

12. 3-deoxy-D-manno-octulosonic acid transferase III (LPS core biosynthesis), EC 2.4.99.12
   CMP-3-deoxy-D-manno-octulosonate + phospho-heptosyl-phospho-heptosyl-heptosyl-kdo2-lipidA => CMP + H+ + kdo-phospho-heptosyl-phospho-heptosyl-heptosyl-kdo2-lipidA  (cytoplasm)

13. rhamnosyltransferase I (LPS core biosynthesis), EC 2.4.1.-
   dTDP-L-rhamnose + kdo-phospho-heptosyl-phospho-heptosyl-heptosyl-kdo2-lipidA => dTDP + H+ + inner core oligosaccharide lipid A (E coli)  (cytoplasm)

14. glucosyltransferase I (LPS core synthesis), EC 2.4.1.-
   inner core oligosaccharide lipid A (E coli) + UDPglucose => glucosyl-inner core oligosaccharide lipid A + H+ + UDP  (cytoplasm)

15. galactosyltransferase I (LPS core synthesis), EC 2.4.1.-
   glucosyl-inner core oligosaccharide lipid A + UDPglucose => galactosyl-glucosyl-inner core oligosaccharide lipid A + H+ + UDP  (cytoplasm)

16. glucosyltransferase II (LPS core synthesis), EC 2.4.1.-
   galactosyl-glucosyl-inner core oligosaccharide lipid A + UDPglucose => glucosyl-galactosyl-glucosyl-inner core oligosaccharide lipid A + H+ + UDP  (cytoplasm)

17. glucosyltransferase III (LPS core synthesis), EC 2.4.1.-
   glucosyl-galactosyl-glucosyl-inner core oligosaccharide lipid A + UDPglucose => glucosyl-glucosyl-galactosyl-glucosyl-inner core oligosaccharide lipid A + H+ + UDP  (cytoplasm)

18. heptosyltransferase IV (LPS core synthesis), EC 2.4.1.56
   ADP-L-glycero-D-manno-heptose + glucosyl-glucosyl-galactosyl-glucosyl-inner core oligosaccharide lipid A => ADP + core oligosaccharide lipid A + H+  (cytoplasm)

19. 3-deoxy-D-manno-octulosonic acid transferase, EC 2.4.99.12
   CMP-3-deoxy-D-manno-octulosonate + 2,3,23-Tetrakis(beta-hydroxymyristoyl)-D-glucosaminyl-1,6-beta-D-glucosamine 1,4-bisphosphate => CMP + H+ + KDO-lipid IV(A)  (cytoplasm)
   Genes: HMPREF9715_RS03605

20. sedoheptulose 7-phosphate isomerase (reversible), EC 5.3.1.-
   Sedoheptulose 7-phosphate <=> D-Glycero-D-manno-heptose 7-phosphate  (cytoplasm)

21. D-glycero-D-manno-heptose 7-phosphate kinase, EC 2.7.1.167, 2.7.7.70
   ATP + D-Glycero-D-manno-heptose 7-phosphate => ADP + D-Glycero-D-manno-heptose 1,7-bisphosphate + H+  (cytoplasm)

22. D-glycero-D-manno-heptose 1,7-bisphosphate phosphatase, EC 3.1.3.82, 3.1.3.83
   D-Glycero-D-manno-heptose 1,7-bisphosphate + H2O => D-Glycero-D-manno-heptose 1-phosphate + phosphate  (cytoplasm)

23. D-glycero-D-manno-hepose 1-phosphate adenyltransferase, EC 2.7.1.167, 2.7.7.70
   ATP + D-Glycero-D-manno-heptose 1-phosphate + H+ => ADP-D-glycero-D-manno-heptose + Diphosphate  (cytoplasm)

24. ADP-D-glycero-D-manno-heptose epimerase, EC 5.1.3.20
   ADP-D-glycero-D-manno-heptose => ADP-L-glycero-D-manno-heptose  (cytoplasm)

25. dTDP-4-dehydrorhamnose reductase, reversible, EC 1.1.1.133
   dTDP-4-dehydro-6-deoxy-L-mannose(2-) + H+ + NADPH <=> dTDP-L-rhamnose + NADP+  (cytoplasm)
   Genes: HMPREF9715_RS00315

26. UDP-3-O-acetylglucosamine deacetylase, EC 3.5.1.108
   H2O + UDP-3-O-(3-hydroxytetradecanoyl)-N-acetylglucosamine => Acetate + UDP-3-O-(3-hydroxytetradecanoyl)-D-glucosamine  (cytoplasm)

27. UDP-3-O-(3-hydroxymyristoyl)glucosamine acyltransferase, EC 2.3.1.191
   (R)-3-Hydroxytetradecanoyl-[acyl-carrier protein] + UDP-3-O-(3-hydroxytetradecanoyl)-D-glucosamine => acyl carrier protein + H+ + UDP-2,3-bis(3-hydroxytetradecanoyl)glucosamine  (cytoplasm)
   Genes: HMPREF9715_RS09110 or HMPREF9715_RS09090 or HMPREF9715_RS12660

28. Lipid A disaccaride synthase, EC 2.4.1.182
   2,3-Bis(3-hydroxytetradecanoyl)-beta-D-glucosaminyl 1-phosphate + UDP-2,3-bis(3-hydroxytetradecanoyl)glucosamine => H+ + Lipid A Disaccharide + UDP  (cytoplasm)
   Genes: HMPREF9715_RS02430

29. Tetraacyldisaccharide 4kinase, EC 2.7.1.130
   ATP + Lipid A Disaccharide => ADP + H+ + 2,3,23-Tetrakis(beta-hydroxymyristoyl)-D-glucosaminyl-1,6-beta-D-glucosamine 1,4-bisphosphate  (cytoplasm)
   Genes: HMPREF9715_RS05685

30. UDP-sugar hydrolase, EC 3.6.1.45
   H2O + UDP-2,3-bis(3-hydroxytetradecanoyl)glucosamine => 2 H+ + 2,3-Bis(3-hydroxytetradecanoyl)-beta-D-glucosaminyl 1-phosphate + UMP  (cytoplasm)
   Genes: HMPREF9715_RS01805

Subsystem: Lipopolysaccharide biosynthesis